Arginine and proline metabolism in Leuconostoc gelidum subsp gasicomitatum C122c
Subsystem of AGORA2 Leuconostoc gelidum subsp gasicomitatum C122c, a genome-scale metabolic model of Leuconostoc gelidum subsp gasicomitatum C122c, version 2.01. It holds 16 reactions and 12 genes.
Reactions are grouped by the subsystem they have in other AGORA2 strains.

reaction | equation | compartment | EC | gene rule | PMID
5DOAN: 5-deoxyadenosine nuclosidase | 5-Deoxyadenosine + Water → 5-deoxyribose + Adenine | cytoplasm | - | - | -
ACOTA: acetylornithine transaminase | N(2)-acetyl-L-ornithine + 2-Oxoglutarate ⇌ 2-acetamido-5-oxopentanoate + L-glutamate | cytoplasm | 2.6.1.11 | C122C_RS05890 | -
GLU5K: glutamate 5-kinase | ATP + L-glutamate → ADP + L-Glutamate 5-phosphate | cytoplasm | 2.7.2.11 | C122C_RS04585 | -
G5SDr: Glutamate-5-semialdehyde dehydrogenase, reversible | L-Glutamate 5-phosphate + proton + Nicotinamide adenine dinucleotide phosphate - reduced ⇌ L-Glutamate 5-semialdehyde + Nicotinamide adenine dinucleotide phosphate + hydrogenphosphate | cytoplasm | 1.2.1.41 | C122C_RS04590 | -
ORNTAC: ornithine transacetylase | N(2)-acetyl-L-ornithine + L-glutamate ⇌ N-acetyl-L-glutamate(2-) + Ornithine | cytoplasm | 2.3.1.35 | C122C_RS05900 | -
ACGK: acetylglutamate kinase | N-acetyl-L-glutamate(2-) + ATP → N-acetyl-L-gamma-glutamyl phosphate(3-) + ADP | cytoplasm | 2.7.2.8 | C122C_RS05895 | -
AMID: amidase | 4-Guanidinobutanamide + Water → 4-Guanidinobutanoate + Ammonium | cytoplasm | 3.5.1.4 | C122C_RS05660 | -
AMID2: amidase | Water + 2-Phenylacetamide → Ammonium + phenylacetate | cytoplasm | 3.5.1.4 | C122C_RS05660 | -
AMID4: amidase | Acetamide + Water → Acetate + Ammonium | cytoplasm | 3.5.1.4 | C122C_RS05660 | -
AMID5: amidase | Acrylamide + Water → acrylate + Ammonium | cytoplasm | 3.5.1.4 | C122C_RS05660 | -
EHGLAT: L-Erythro-4-Hydroxyglutamate:2-Oxoglutarate Aminotransferase | 2-Oxoglutarate + erythro-4-hydroxy-L-glutamate(1-) → 4-hydroxy-2-oxoglutarate(2-) + L-glutamate | cytoplasm | 2.6.1.1 | C122C_RS02160 or C122C_RS09150 or C122C_RS02995 | -
MTAN: methylthioadenosine nucleosidase | 5-Methylthioadenosine + Water → 5-Methylthio-D-ribose + Adenine | cytoplasm | 3.2.2.16 | C122C_RS03170 and C122C_RS03170 | -
P5CRyr: L-ProlineNADP+ 5-oxidoreductase | Nicotinamide adenine dinucleotide phosphate + L-proline ⇌ 1-Pyrroline-5-carboxylate + 2 proton + Nicotinamide adenine dinucleotide phosphate - reduced | cytoplasm | 1.5.1.2 | C122C_RS07950 | -
PRO1x: L-ProlineNAD+ 5-Oxidoreductase | Nicotinamide adenine dinucleotide + L-proline → 1-Pyrroline-5-carboxylate + 2 proton + Nicotinamide adenine dinucleotide - reduced | cytoplasm | 1.5.1.2, 1.5.99.8 | C122C_RS07950 | -
SPMDAT1: Spermidine acetyltransferase | Acetyl-CoA + Spermidine → N(1)-acetylspermidinium(2+) + Coenzyme A + proton | cytoplasm | 2.3.1.57 | C122C_RS07040 | -
SPMDAT2: Spermidine acetyltransferase (N8) | Acetyl-CoA + Spermidine → Coenzyme A + proton + N(8)-acetylspermidinium(2+) | cytoplasm | 2.3.1.57, 2.6.1.29 | C122C_RS07040 | -

Genes: C122C_RS05895, C122C_RS05890, C122C_RS05660, C122C_RS02160, C122C_RS09150, C122C_RS02995, C122C_RS04590, C122C_RS04585, C122C_RS03170, C122C_RS05900, C122C_RS07950, C122C_RS07040